One subsystem of GCA_001314995.1 (dienerlab/2026_strain_course), a genome-scale metabolic model of an organism or community that the file does not name: 7 reactions and 3 genes.

1. L-Aspartate:2-oxoglutarate aminotransferase, EC 2.6.1.1, 2.6.1.57, 2.6.1.27
   2-Oxoglutarate + L-Aspartate <=> L-Glutamate + Oxaloacetate  (cytosol)
   Genes: CP012938_1_2358 or CP012938_1_3763 or CP012938_1_896
   KEGG R00355; MetaNetX MNXR96079

2. L-Phenylalanine:2-oxoglutarate aminotransferase, EC 2.6.1.1, 2.6.1.57, 2.6.1.27
   2-Oxoglutarate + L-Phenylalanine <=> L-Glutamate + Phenylpyruvate  (cytosol)
   Genes: CP012938_1_2358 or CP012938_1_3763 or CP012938_1_896
   MetaNetX MNXR102631

3. L-Tyrosine:2-oxoglutarate aminotransferase, EC 2.6.1.1, 2.6.1.57, 2.6.1.27
   2-Oxoglutarate + L-Tyrosine <=> L-Glutamate + p-hydroxyphenylpyruvate  (cytosol)
   Genes: CP012938_1_2358 or CP012938_1_3763 or CP012938_1_896
   KEGG R00734; MetaNetX MNXR105000

4. L-Cysteine:2-oxoglutarate aminotransferase, EC 2.6.1.1, 2.6.1.57, 2.6.1.27
   2-Oxoglutarate + L-Cysteine <=> L-Glutamate + Mercaptopyruvate  (cytosol)
   Genes: CP012938_1_2358 or CP012938_1_3763 or CP012938_1_896
   KEGG R00895, R00896; MetaNetX MNXR96990

5. L-Cysteate:2-oxoglutarate aminotransferase, EC 2.6.1.1, 2.6.1.57, 2.6.1.27
   2-Oxoglutarate + L-Cysteate <=> L-Glutamate + 3-Sulfopyruvate  (cytosol)
   Genes: CP012938_1_2358 or CP012938_1_3763 or CP012938_1_896
   KEGG R02433; MetaNetX MNXR95161

6. 3-Sulfino-L-alanine:2-oxoglutarate aminotransferase, EC 2.6.1.1, 2.6.1.57, 2.6.1.27
   2-Oxoglutarate + 3-Sulfinoalanine <=> L-Glutamate + 3-Sulfinopyruvate  (cytosol)
   Genes: CP012938_1_2358 or CP012938_1_3763 or CP012938_1_896
   KEGG R02619; MetaNetX MNXR107620

7. L-erythro-4-Hydroxyglutamate:2-oxoglutarate aminotransferase, EC 2.6.1.1, 2.6.1.57, 2.6.1.27
   2-Oxoglutarate + (2S,4R)-2-amino-4-hydroxypentanedioate <=> L-Glutamate + (2R)-2-hydroxy-4-oxopentanedioate  (cytosol)
   Genes: CP012938_1_2358 or CP012938_1_3763 or CP012938_1_896

Subsystem: L-aspartate biosynthesis